One subsystem of Path2Models BMID000000140376, a genome-scale metabolic model of Rickettsia rickettsii str. Arizona: 1 reaction and 1 gene.
The model assigns no subsystems; reactions are grouped by the KEGG pathway of their KEGG reaction, so a group may be only a fragment of its pathway. Arrows are two-way because the pipeline did not curate directions.

1. beta-D-Glucosyl-2-coumarinate glucohydrolase, EC 3.2.1.21
   H2O + cis-beta-D-glucosyl-2-hydroxycinnamate <-> cis-2-coumarate + D-glucopyranose  (intracellular)
   Genes: RPO_06100

Subsystem: Phenylpropanoid biosynthesis